One subsystem of 1350 (emmaatlls/git_repository_emma), a genome-scale metabolic model of an organism or community that the file does not name: 26 reactions and 18 genes.
The model file names no subsystems; reactions are grouped by the subsystem or pathway that their identifiers have in BiGG, VMH, KEGG or MetaCyc, so a group may be only a fragment of its pathway.

- D-Alanyl-D-alanine + H2O => 2 D-Alanine in the cytosol. D-alanine-D-alanine dipeptidase (EC 3.4.13.22), encoded by PHODBB_02532.
- L-alanine-L-glutamate + H2O => L-Alanine + L-Glutamate in the cytosol. L-alanyl-gamma-L-glutamate peptidase (EC 3.4.13.18), encoded by PHODBB_00407.
- H2O + Two disacharide linked murein units, pentapeptide crosslinked tetrapeptide (A2pm->D-ala) (middle of chain) => Two linked disacharide pentapeptide and tetrapeptide murein units (uncrosslinked, middle of chain) in the periplasm. Murein D,D-endopeptidase (murein5px4p) (periplasm), encoded by PHODBB_00203 or PHODBB_01386 or PHODBB_02375.
- H2O + Three disacharide linked murein units (tetrapeptide crosslinked tetrapeptide (A2pm->D-ala) & tetrapeptide corsslinked tetrapeptide (A2pm->D-ala)) (middle of chain) => Three disacharide linked murein units (tetrapeptide crosslinked tetrapeptide (A2pm->D-ala), one uncrosslinked tetrapaptide) (middle of chain) in the periplasm. Murein D,D-endopeptidase (murein4px4px4p) (periplasm), encoded by PHODBB_00203 or PHODBB_01386 or PHODBB_02375.
- Three disacharide linked murein units (tetrapeptide crosslinked tetrapeptide (A2pm->D-ala), one uncrosslinked tetrapaptide) (middle of chain) => N-Acetyl-D-glucosamine(anhydrous)N-Acetylmuramyl-tetrapeptide + Two disacharide linked murein units, tetrapeptide corsslinked tetrapeptide (A2pm->D-ala) (middle of chain) in the periplasm. Murein lytic transglycosylase (murein4px4p4p) (periplasm), encoded by PHODBB_00493.
- N-Acetyl-D-glucosamine(anhydrous)N-Acetylmuramyl-tetrapeptide + H2O => L-alanine-D-glutamate-meso-2,6-diaminoheptanedioate-D-alanine + N-Acetyl-D-glucosamine(anhydrous)N-Acetylmuramic acid in the periplasm. N-Acetyl-D-glucosamine(anhydrous)N-Acetylmuramyl-tetrapeptide amidase (periplasm), no gene assigned.
- L-alanine-D-glutamate-meso-2,6-diaminoheptanedioate-D-alanine + H2O => L-alanine-D-glutamate-meso-2,6-diaminoheptanedioate + D-Alanine in the periplasm. Tetrapeptide L,D-carboxypeptidase (periplasm), no gene assigned.
- L-alanine-D-glutamate-meso-2,6-diaminoheptanedioate [periplasm] + ATP [cytosol] + H2O [cytosol] => L-alanine-D-glutamate-meso-2,6-diaminoheptanedioate [cytosol] + ADP [cytosol] + H+ [cytosol] + Phosphate [cytosol]. Tripeptide (LalaDgluMdap) transport via ABC system (periplasm), encoded by PHODBB_01063 or PHODBB_02793 or (PHODBB_01969 and PHODBB_02759) or (PHODBB_01066 and PHODBB_01969 and PHODBB_02759) or (PHODBB_01968 and PHODBB_01969 and PHODBB_01971) or (PHODBB_01968 and PHODBB_01969 and PHODBB_03246).
- L-alanine-D-glutamate-meso-2,6-diaminoheptanedioate + ATP + UDP-N-acetylmuramate => ADP + H+ + Phosphate + UDP-N-acetylmuramoyl-L-alanyl-D-gamma-glutamyl-meso-2,6-diaminopimelate in the cytosol. UDP-N-acetylmuramate:L-alanyl-gamma-D-glutamyl-meso-diaminopimelate ligase, no gene assigned.
- L-alanine-D-glutamate-meso-2,6-diaminoheptanedioate-D-alanine [periplasm] + ATP [cytosol] + H2O [cytosol] => L-alanine-D-glutamate-meso-2,6-diaminoheptanedioate-D-alanine [cytosol] + ADP [cytosol] + H+ [cytosol] + Phosphate [cytosol]. Tetrapeptide (LalaDgluMdapDala) transport via ABC system (periplasm), encoded by PHODBB_01063 or PHODBB_02793 or (PHODBB_01066 and PHODBB_01969 and PHODBB_02759) or (PHODBB_01968 and PHODBB_01969 and PHODBB_01971) or (PHODBB_01968 and PHODBB_01969 and PHODBB_03246).
- L-alanine-D-glutamate-meso-2,6-diaminoheptanedioate-D-alanine + H2O => L-alanine-D-glutamate-meso-2,6-diaminoheptanedioate + D-Alanine in the cytosol. Tetrapeptide L,D-carboxypeptidase, encoded by PHODBB_01169.
- N-Acetyl-D-glucosamine(anhydrous)N-Acetylmuramic acid [periplasm] + H+ [periplasm] => N-Acetyl-D-glucosamine(anhydrous)N-Acetylmuramic acid [cytosol] + H+ [cytosol]. GlcNAc-anhMurNAc transport in via proton symport (periplasm), no gene assigned.
- N-Acetyl-D-glucosamine(anhydrous)N-Acetylmuramic acid + H2O => N-Acetyl-D-glucosamine + 1,6-anhydrous-N-Acetylmuramate in the cytosol. N-Acetyl-D-glucosamine(anhydrous)N-Acetylmuramyl beta -1,4-N-acetylglucosaminidase, encoded by PHODBB_01409.
- N-Acetyl-D-glucosamine + ATP => N-Acetyl-D-glucosamine 6-phosphate + ADP + H+ in the cytosol. N-acetylglucosamine kinase (EC 2.7.1.59), no gene assigned.
- 1,6-anhydrous-N-Acetylmuramate + ATP + H2O => N-acetylmuramate 6-phosphate + ADP + H+ in the cytosol. 1,6-anhydrous-N-Acetylmuramate kinase, encoded by PHODBB_02494.
- N-Acetyl-D-glucosamine(anhydrous)N-Acetylmuramyl-tetrapeptide [periplasm] + H+ [periplasm] => N-Acetyl-D-glucosamine(anhydrous)N-Acetylmuramyl-tetrapeptide [cytosol] + H+ [cytosol]. GlcNAc-anhMurNAc tetrapeptide transport in via proton symport (periplasm), no gene assigned.
- N-Acetyl-D-glucosamine(anhydrous)N-Acetylmuramyl-tetrapeptide + H2O => D-Alanine + N-Acetyl-D-glucosamine(anhydrous)N-Acetylmuramyl-tripeptide in the cytosol. N-Acetyl-D-glucosamine(anhydrous)N-Acetylmuramyl-tetrapeptide L,D-carboxypeptidase, encoded by PHODBB_01169.
- N-Acetyl-D-glucosamine(anhydrous)N-Acetylmuramyl-tripeptide + H2O => N-Acetyl-D-glucosamine + 1,6-anhydrous-N-Acetylmuramyl-tripeptide in the cytosol. N-Acetyl-D-glucosamine(anhydrous)N-Acetylmuramyl-tripeptide beta -1,4-N-acetylglucosaminidase, encoded by PHODBB_01409.
- 1,6-anhydrous-N-Acetylmuramyl-tripeptide + H2O => L-alanine-D-glutamate-meso-2,6-diaminoheptanedioate + 1,6-anhydrous-N-Acetylmuramate in the cytosol. Anhydrous-N-Acetylmuramyl-tripeptide amidase, no gene assigned.
- N-Acetyl-D-glucosamine(anhydrous)N-Acetylmuramyl-tetrapeptide + H2O => N-Acetyl-D-glucosamine + 1,6-anhydrous-N-Acetylmuramyl-tetrapeptide in the cytosol. N-Acetyl-D-glucosamine(anhydrous)N-Acetylmuramyl-tetrapeptide beta -1,4-N-acetylglucosaminidase, encoded by PHODBB_01409.
- 1,6-anhydrous-N-Acetylmuramyl-tetrapeptide + H2O => D-Alanine + 1,6-anhydrous-N-Acetylmuramyl-tripeptide in the cytosol. Anhydrous-N-Acetylmuramyl-tetrapeptide L,D-carboxypeptidase, encoded by PHODBB_01169.
- H2O + Two disacharide linked murein units, tetrapeptide corsslinked tetrapeptide (A2pm->D-ala) (middle of chain) => Two linked disacharide tetrapeptide murein units (uncrosslinked, middle of chain) in the periplasm. Murein D,D-endopeptidase (murein4px4p) (periplasm), encoded by PHODBB_00203 or PHODBB_01386 or PHODBB_02375.
- Two linked disacharide tetrapeptide murein units (uncrosslinked, middle of chain) => 2 N-Acetyl-D-glucosamine(anhydrous)N-Acetylmuramyl-tetrapeptide in the periplasm. Murein lytic transglycosylase (murein4p4p) (periplasm), encoded by PHODBB_00493.
- H2O + Two disacharide linked murein units, pentapeptide corsslinked tripeptide (A2pm->A2pm) (middle of chain) => Two linked disacharide pentapeptide and tripeptide murein units (uncrosslinked, middle of chain) in the periplasm. Murein L,D-endopeptidase (murein5px3p) (periplasm), encoded by PHODBB_01647.
- Two linked disacharide tetrapeptide and tripeptide murein units (uncrosslinked, middle of chain) => N-Acetyl-D-glucosamine(anhydrous)N-Acetylmuramyl-tripeptide + N-Acetyl-D-glucosamine(anhydrous)N-Acetylmuramyl-tetrapeptide in the periplasm. Murein lytic transglycosylase (murein4p3p) (periplasm), encoded by PHODBB_00493.
- N-Acetyl-D-glucosamine(anhydrous)N-Acetylmuramyl-tripeptide [periplasm] + H+ [periplasm] => N-Acetyl-D-glucosamine(anhydrous)N-Acetylmuramyl-tripeptide [cytosol] + H+ [cytosol]. GlcNAc-anhMurNAc tripeptide transport in via proton symport (periplasm), no gene assigned.

Genes: PHODBB_01063, PHODBB_02793, PHODBB_01969, PHODBB_02759, PHODBB_01066, PHODBB_01968, PHODBB_01971, PHODBB_03246, PHODBB_01169, PHODBB_01409, PHODBB_02532, PHODBB_02494, PHODBB_00407, PHODBB_00203, PHODBB_01386, PHODBB_02375, PHODBB_01647, PHODBB_00493

Subsystem: Murein Recycling